AGORA 1.03 Fusobacterium sp. 4_8: Glycerophospholipid metabolism
Organism: Fusobacterium sp. 4_8
121 reactions and 17 genes.

1. 14-methyl-hexa-decanoyl-ACP[acyl-carrier-protein] transferase
   14-methyl-hexa-decanoyl-ACP + CoA ⇌ acyl carrier protein + fa12coa,Anteiso-C17:0 CoA Anteisoheptadecanoyl-CoA  (cytosol)
   Genes: 469607.5.peg.428

2. 2-methylbutanoyl-CoA[acyl-carrier-protein] transferase
   2-methylbutanoyl-CoA(4-) + acyl carrier protein ⇌ 2-methylbutanoyl-ACP,2-methylbutyryl-ACP + CoA  (cytosol)
   Genes: 469607.5.peg.428

3. 12-methyl-tetra-decanoyl-ACP[acyl-carrier-protein] transferase
   12-methyl-tetra-decanoyl-ACP + CoA ⇌ acyl carrier protein + fa4coa,Anteiso-C15:0 CoA Anteisopentadecanoyl-CoA  (cytosol)
   Genes: 469607.5.peg.428

4. 2-methylpropionyl-CoA[acyl-carrier-protein] transferase
   acyl carrier protein + isobutyryl-CoA(4-) ⇌ 2-methylpropionyl-ACP,isobutyryl-ACP + CoA  (cytosol)
   Genes: 469607.5.peg.428

5. 14-methyl-pentadecanoyl-ACP[acyl-carrier-protein] transferase
   14-methyl-pentadecanoyl-ACP + CoA ⇌ acyl carrier protein + fa6coa,Iso-C16:0 CoA Isohexadecanoyl-CoA  (cytosol)
   Genes: 469607.5.peg.428

6. 15-methyl-hexa-decanoyl-ACP[acyl-carrier-protein] transferase
   15-methyl-hexa-decanoyl-ACP + CoA ⇌ acyl carrier protein + fa11coa, Iso-C17:0 CoA Isoheptadecanoyl-CoA  (cytosol)
   Genes: 469607.5.peg.428

7. 13-methyl-tetra-decanoyl-ACP[acyl-carrier-protein] transferase
   13-methyl-tetra-decanoyl-ACP + CoA ⇌ acyl carrier protein + fa3coa,Iso-C15:0 CoA Isopentadecanoyl-CoA  (cytosol)
   Genes: 469607.5.peg.428

8. 12-methyl-tridecanoyl-ACP[acyl-carrier-protein] transferase
   12-methyl-tridecanoyl-ACP + CoA ⇌ acyl carrier protein + fa1coa,Iso-C14:0 CoA Isotetradecanoyl-CoA  (cytosol)
   Genes: 469607.5.peg.428

9. 3-methylbutanoyl-CoA[acyl-carrier-protein] transferase
   acyl carrier protein + Isovaleryl-CoA ⇌ 3-methylbutanoyl-ACP,isovaleryl-ACP + CoA  (cytosol)
   Genes: 469607.5.peg.428

10. hexadecanoyl-ACP[acyl-carrier-protein] transferase
   CoA + Palmitoyl-ACP (n-C16:0ACP) ⇌ acyl carrier protein + Palmitoyl-CoA (n-C16:0CoA)  (cytosol)
   Genes: 469607.5.peg.428

11. stearyl-ACP[acyl-carrier-protein] transferase
   CoA + Octadecanoyl-ACP (n-C18:0ACP) ⇌ acyl carrier protein + Stearoyl-CoA (n-C18:0CoA)  (cytosol)
   Genes: 469607.5.peg.428

12. tetradecanoyl-ACP[acyl-carrier-protein] transferase
   CoA + Myristoyl-ACP (n-C14:0ACP) ⇌ acyl carrier protein + Tetradecanoyl-CoA (n-C14:0CoA)  (cytosol)
   Genes: 469607.5.peg.428

13. myristoyl-1-acylglycerol-3-phosphate O-acyltransferase
   1-tetradecanoyl-sn-glycerol 3-phosphate + Tetradecanoyl-CoA (n-C14:0CoA) → CoA + 1,2-ditetradecanoyl-sn-glycerol 3-phosphate  (cytosol)
   Genes: 469607.5.peg.1298

14. CDP-diacylglycerol synthetase (n-C14:0), EC 2.7.7.41
   CTP + H+ + 1,2-ditetradecanoyl-sn-glycerol 3-phosphate → CDP-1,2-ditetradecanoylglycerol + Diphosphate  (cytosol)
   Genes: 469607.5.peg.708 or 469607.5.peg.725

15. Phosphatidylglycerol synthase (n-C14:0)
   CDP-1,2-ditetradecanoylglycerol + Glycerol 3-phosphate → CMP + H+ + Phosphatidylglycerophosphate (ditetradecanoyl, n-C14:0)  (cytosol)
   Genes: 469607.5.peg.233 or 469607.5.peg.726

16. phosphatidylglycerol phosphate phosphatase (n-C14:0)
   H2O + Phosphatidylglycerophosphate (ditetradecanoyl, n-C14:0) → Phosphatidylglycerol (ditetradecanoyl, n-C14:0) + phosphate  (cytosol)
   Genes: 469607.5.peg.201

17. myristoyl-cardiolipin synthase
   2 Phosphatidylglycerol (ditetradecanoyl, n-C14:0) ⇌ cardiolipin (tetratetradecanoyl, n-C14:0) + Glycerol  (cytosol)
   Genes: 469607.5.peg.1093

18. palmitoyl-cardiolipin synthase
   2 Phosphatidylglycerol (dihexadecanoyl, n-C16:0) ⇌ cardiolipin (tetrahexadecanoyl, n-C16:0) + Glycerol  (cytosol)
   Genes: 469607.5.peg.1093

19. stearoyl-cardiolipin synthase
   2 Phosphatidylglycerol (dioctadecanoyl, n-C18:0) ⇌ cardiolipin (tetraoctadecanoyl, n-C18:0) + Glycerol  (cytosol)
   Genes: 469607.5.peg.1093

20. anteisopentadecanoyl-cardiolipin synthase
   2 Phosphatidylglycerol (12-methyl-tetradecanoyl, anteiso-C15) ⇌ cardiolipin (12-methyl-tetradecanoyl, anteiso-C15) + Glycerol  (cytosol)
   Genes: 469607.5.peg.1093

21. anteisoheptadecanoyl-cardiolipin synthase
   2 Phosphatidylglycerol (14-methyl-hexadecanoyl, anteiso-C17) ⇌ cardiolipin (14-methyl-hexadecanoyl, anteiso-C17) + Glycerol  (cytosol)
   Genes: 469607.5.peg.1093

22. isotetradecanoyl-cardiolipin synthase
   2 Phosphatidylglycerol (12-methyltridecanoyl, iso-C14) ⇌ cardiolipin (12-methyl-tridecanoyl, iso-C14) + Glycerol  (cytosol)
   Genes: 469607.5.peg.1093

23. isopentadecanoyl-cardiolipin synthase
   2 Phosphatidylglycerol (13-methyltetradecanoyl, iso-C15) ⇌ cardiolipin (13-methyl-tetradecanoyl, iso-C15) + Glycerol  (cytosol)
   Genes: 469607.5.peg.1093

24. isohexadecanoyl-cardiolipin synthase
   2 Phosphatidylglycerol (14-methylpentadecanoyl, iso-C16) ⇌ cardiolipin (14-methyl-pentadecanoyl, iso-C16) + Glycerol  (cytosol)
   Genes: 469607.5.peg.1093

25. isoheptadecanoyl-cardiolipin synthase
   2 Phosphatidylglycerol (15-methyl-hexadecanoyl, iso-C17) ⇌ cardiolipin (15-methyl-hexadecanoyl, iso-C17) + Glycerol  (cytosol)
   Genes: 469607.5.peg.1093

26. Glycerol Kinase, EC 2.7.1.30
   ATP + Glycerol → ADP + Glycerol 3-phosphate + H+  (cytosol)
   Genes: 469607.5.peg.372

27. glycerol-3-phosphate acyltransferase (C12:0), EC 2.3.1.15
   Dodecanoyl-ACP (n-C12:0ACP) + Glycerol 3-phosphate → 1-acyl-sn-glycerol 3-phosphate(2-) + acyl carrier protein  (cytosol)
   Genes: 469607.5.peg.1476 and 469607.5.peg.426

28. 1-tetradecanoyl-sn-glycerol 3-phosphate O-acyltransferase (n-C12:0), EC 2.3.1.51
   1-acyl-sn-glycerol 3-phosphate(2-) + Dodecanoyl-ACP (n-C12:0ACP) → acyl carrier protein + 1,2-didodecanoyl-sn-glycerol 3-phosphate  (cytosol)
   Genes: 469607.5.peg.1298

29. CDP-diacylglycerol synthetase (n-C12:0), EC 2.7.7.41
   CTP + H+ + 1,2-didodecanoyl-sn-glycerol 3-phosphate → CDP-1,2-didodecanoylglycerol + Diphosphate  (cytosol)
   Genes: 469607.5.peg.708 or 469607.5.peg.725

30. Phosphatidylglycerol synthase (n-C12:0), EC 2.7.8.5
   CDP-1,2-didodecanoylglycerol + Glycerol 3-phosphate → CMP + H+ + Phosphatidylglycerophosphate (didodecanoyl, n-C12:0)  (cytosol)
   Genes: 469607.5.peg.233 or 469607.5.peg.726

31. phosphatidylglycerol phosphate phosphatase (n-C14:0), EC 3.1.3.27
   H2O + Phosphatidylglycerophosphate (didodecanoyl, n-C12:0) → Phosphatidylglycerol (didodecanoyl, n-C12:0) + phosphate  (cytosol)
   Genes: 469607.5.peg.201

32. Phosphatidylserine syntase (n-C12:0), EC 2.7.8.8
   CDP-1,2-didodecanoylglycerol + L-serine → CMP + H+ + phosphatidylserine (didodecanoyl, n-C12:0)  (cytosol)
   Genes: 469607.5.peg.1022

33. Phosphatidylserine decarboxylase (n-C12:0), EC 4.1.1.65
   H+ + phosphatidylserine (didodecanoyl, n-C12:0) → CO2 + phosphatidylethanolamine (didodecanoyl, n-C12:0)  (cytosol)
   Genes: 469607.5.peg.589

34. glycerol-3-phosphate acyltransferase (C14:0), EC 2.3.1.15
   Glycerol 3-phosphate + Myristoyl-ACP (n-C14:0ACP) → 1-tetradecanoyl-sn-glycerol 3-phosphate + acyl carrier protein  (cytosol)
   Genes: 469607.5.peg.1476 and 469607.5.peg.426

35. 1-tetradecanoyl-sn-glycerol 3-phosphate O-acyltransferase (n-C14:0), EC 2.3.1.51
   1-tetradecanoyl-sn-glycerol 3-phosphate + Myristoyl-ACP (n-C14:0ACP) → acyl carrier protein + 1,2-ditetradecanoyl-sn-glycerol 3-phosphate  (cytosol)
   Genes: 469607.5.peg.1298

36. glycerol-3-phosphate acyltransferase (C14:1), EC 2.3.1.15
   Glycerol 3-phosphate + cis-tetradec-7-enoyl-[acyl-carrier protein] (n-C14:1) → 1-tetradec-7-enoyl-sn-glycerol 3-phosphate + acyl carrier protein  (cytosol)
   Genes: 469607.5.peg.1476 and 469607.5.peg.426

37. 1-tetradec-7-enoyl-sn-glycerol 3-phosphate O-acyltransferase (n-C14:1), EC 2.3.1.51
   1-tetradec-7-enoyl-sn-glycerol 3-phosphate + cis-tetradec-7-enoyl-[acyl-carrier protein] (n-C14:1) → acyl carrier protein + 1,2-ditetradec-7-enoyl-sn-glycerol 3-phosphate  (cytosol)
   Genes: 469607.5.peg.1298

38. CDP-diacylglycerol synthetase (n-C14:1), EC 2.7.7.41
   CTP + H+ + 1,2-ditetradec-7-enoyl-sn-glycerol 3-phosphate → CDP-1,2-ditetradec-7-enoylglycerol + Diphosphate  (cytosol)
   Genes: 469607.5.peg.708 or 469607.5.peg.725

39. Phosphatidylglycerol synthase (n-C14:1)
   CDP-1,2-ditetradec-7-enoylglycerol + Glycerol 3-phosphate → CMP + H+ + Phosphatidylglycerophosphate (ditetradec-7-enoyl, n-C14:1)  (cytosol)
   Genes: 469607.5.peg.233 or 469607.5.peg.726

40. phosphatidylglycerol phosphate phosphatase (n-C14:1)
   H2O + Phosphatidylglycerophosphate (ditetradec-7-enoyl, n-C14:1) → Phosphatidylglycerol (ditetradec-7-enoyl, n-C14:1) + phosphate  (cytosol)
   Genes: 469607.5.peg.201

41. Phosphatidylserine syntase (n-C14:1)
   CDP-1,2-ditetradec-7-enoylglycerol + L-serine → CMP + H+ + phosphatidylserine (ditetradec-7-enoyl, n-C14:1)  (cytosol)
   Genes: 469607.5.peg.1022

42. Phosphatidylserine decarboxylase (n-C14:1)
   H+ + phosphatidylserine (ditetradec-7-enoyl, n-C14:1) → CO2 + phosphatidylethanolamine (ditetradec-7-enoyl, n-C14:1)  (cytosol)
   Genes: 469607.5.peg.589

43. glycerol-3-phosphate acyltransferase (C16:0), EC 2.3.1.15
   Glycerol 3-phosphate + Palmitoyl-ACP (n-C16:0ACP) → 1-hexadecanoyl-sn-glycerol 3-phosphate + acyl carrier protein  (cytosol)
   Genes: 469607.5.peg.1476 and 469607.5.peg.426

44. palmitoyl-1-acylglycerol-3-phosphate O-acyltransferase
   1-hexadecanoyl-sn-glycerol 3-phosphate + Palmitoyl-CoA (n-C16:0CoA) → CoA + 1,2-dihexadecanoyl-sn-glycerol 3-phosphate  (cytosol)
   Genes: 469607.5.peg.1298

45. CDP-diacylglycerol synthetase (n-C16:0), EC 2.7.7.41
   CTP + H+ + 1,2-dihexadecanoyl-sn-glycerol 3-phosphate → CDP-1,2-dihexadecanoylglycerol + Diphosphate  (cytosol)
   Genes: 469607.5.peg.708 or 469607.5.peg.725

46. Phosphatidylglycerol synthase (n-C16:0), EC 2.7.8.5
   CDP-1,2-dihexadecanoylglycerol + Glycerol 3-phosphate → CMP + H+ + Phosphatidylglycerophosphate (dihexadecanoyl, n-C16:0)  (cytosol)
   Genes: 469607.5.peg.233 or 469607.5.peg.726

47. phosphatidylglycerol phosphate phosphatase (n-C16:0), EC 3.1.3.27
   H2O + Phosphatidylglycerophosphate (dihexadecanoyl, n-C16:0) → Phosphatidylglycerol (dihexadecanoyl, n-C16:0) + phosphate  (cytosol)
   Genes: 469607.5.peg.201

48. Phosphatidylserine syntase (n-C16:0), EC 2.7.8.8
   CDP-1,2-dihexadecanoylglycerol + L-serine → CMP + H+ + phosphatidylserine (dihexadecanoyl, n-C16:0)  (cytosol)
   Genes: 469607.5.peg.1022

49. Phosphatidylserine decarboxylase (n-C16:0), EC 4.1.1.65
   H+ + phosphatidylserine (dihexadecanoyl, n-C16:0) → CO2 + phosphatidylethanolamine (dihexadecanoyl, n-C16:0)  (cytosol)
   Genes: 469607.5.peg.589

50. 1-hexadecanoyl-sn-glycerol 3-phosphate O-acyltransferase (n-C16:0), EC 2.3.1.51
   1-hexadecanoyl-sn-glycerol 3-phosphate + Palmitoyl-ACP (n-C16:0ACP) → acyl carrier protein + 1,2-dihexadecanoyl-sn-glycerol 3-phosphate  (cytosol)
   Genes: 469607.5.peg.1298

51. glycerol-3-phosphate acyltransferase (C16:1), EC 2.3.1.15
   Glycerol 3-phosphate + cis-hexadec-9-enoyl-[acyl-carrier protein] (n-C16:1) → 1-hexadec-9-enoyl-sn-glycerol 3-phosphate + acyl carrier protein  (cytosol)
   Genes: 469607.5.peg.1476 and 469607.5.peg.426

52. 1-hexadec-7-enoyl-sn-glycerol 3-phosphate O-acyltransferase (n-C16:1), EC 2.3.1.51
   1-hexadec-9-enoyl-sn-glycerol 3-phosphate + cis-hexadec-9-enoyl-[acyl-carrier protein] (n-C16:1) → acyl carrier protein + 1,2-dihexadec-9-enoyl-sn-glycerol 3-phosphate  (cytosol)
   Genes: 469607.5.peg.1298

53. CDP-diacylglycerol synthetase (n-C16:1), EC 2.7.7.41
   CTP + H+ + 1,2-dihexadec-9-enoyl-sn-glycerol 3-phosphate → CDP-1,2-dihexadec-9-enoylglycerol + Diphosphate  (cytosol)
   Genes: 469607.5.peg.708 or 469607.5.peg.725

54. Phosphatidylglycerol synthase (n-C16:1), EC 2.7.8.5
   CDP-1,2-dihexadec-9-enoylglycerol + Glycerol 3-phosphate → CMP + H+ + Phosphatidylglycerophosphate (dihexadec-9-enoyl, n-C16:1)  (cytosol)
   Genes: 469607.5.peg.233 or 469607.5.peg.726

55. phosphatidylglycerol phosphate phosphatase (n-C16:1), EC 3.1.3.27
   H2O + Phosphatidylglycerophosphate (dihexadec-9-enoyl, n-C16:1) → Phosphatidylglycerol (dihexadec-9-enoyl, n-C16:1) + phosphate  (cytosol)
   Genes: 469607.5.peg.201

56. Phosphatidylserine syntase (n-C16:1), EC 2.7.8.8
   CDP-1,2-dihexadec-9-enoylglycerol + L-serine → CMP + H+ + phosphatidylserine (dihexadec-9-enoyl, n-C16:1)  (cytosol)
   Genes: 469607.5.peg.1022

57. Phosphatidylserine decarboxylase (n-C16:1), EC 4.1.1.65
   H+ + phosphatidylserine (dihexadec-9-enoyl, n-C16:1) → CO2 + phosphatidylethanolamine (dihexadec-9enoyl, n-C16:1)  (cytosol)
   Genes: 469607.5.peg.589

58. glycerol-3-phosphate acyltransferase (C18:0), EC 2.3.1.15
   Glycerol 3-phosphate + Octadecanoyl-ACP (n-C18:0ACP) → 1-octadecanoyl-sn-glycerol 3-phosphate + acyl carrier protein  (cytosol)
   Genes: 469607.5.peg.1476 and 469607.5.peg.426

59. stearoyl-1-acylglycerol-3-phosphate O-acyltransferase
   1-octadecanoyl-sn-glycerol 3-phosphate + Stearoyl-CoA (n-C18:0CoA) → CoA + 1,2-dioctadecanoyl-sn-glycerol 3-phosphate  (cytosol)
   Genes: 469607.5.peg.1298

60. CDP-diacylglycerol synthetase (n-C18:0), EC 2.7.7.41
   CTP + H+ + 1,2-dioctadecanoyl-sn-glycerol 3-phosphate → CDP-1,2-dioctadecanoylglycerol + Diphosphate  (cytosol)
   Genes: 469607.5.peg.708 or 469607.5.peg.725

61. Phosphatidylglycerol synthase (n-C18:0), EC 2.7.8.5
   CDP-1,2-dioctadecanoylglycerol + Glycerol 3-phosphate → CMP + H+ + Phosphatidylglycerophosphate (dioctadecanoyl, n-C18:0)  (cytosol)
   Genes: 469607.5.peg.233 or 469607.5.peg.726

62. phosphatidylglycerol phosphate phosphatase (n-C18:0), EC 3.1.3.27
   H2O + Phosphatidylglycerophosphate (dioctadecanoyl, n-C18:0) → Phosphatidylglycerol (dioctadecanoyl, n-C18:0) + phosphate  (cytosol)
   Genes: 469607.5.peg.201

63. Phosphatidylserine syntase (n-C18:0), EC 2.7.8.8
   CDP-1,2-dioctadecanoylglycerol + L-serine → CMP + H+ + phosphatidylserine (dioctadecanoyl, n-C18:0)  (cytosol)
   Genes: 469607.5.peg.1022

64. Phosphatidylserine decarboxylase (n-C18:0), EC 4.1.1.65
   H+ + phosphatidylserine (dioctadecanoyl, n-C18:0) → CO2 + phosphatidylethanolamine (dioctadecanoyl, n-C18:0)  (cytosol)
   Genes: 469607.5.peg.589

65. 1-octadecanoyl-sn-glycerol 3-phosphate O-acyltransferase (n-C18:0), EC 2.3.1.51
   1-octadecanoyl-sn-glycerol 3-phosphate + Octadecanoyl-ACP (n-C18:0ACP) → acyl carrier protein + 1,2-dioctadecanoyl-sn-glycerol 3-phosphate  (cytosol)
   Genes: 469607.5.peg.1298

66. glycerol-3-phosphate acyltransferase (C18:1), EC 2.3.1.15
   Glycerol 3-phosphate + cis-octadec-11-enoyl-[acyl-carrier protein] (n-C18:1) → 1-octadec-11-enoyl-sn-glycerol 3-phosphate + acyl carrier protein  (cytosol)
   Genes: 469607.5.peg.1476 and 469607.5.peg.426

67. 1-octadec-7-enoyl-sn-glycerol 3-phosphate O-acyltransferase (n-C18:1), EC 2.3.1.51
   1-octadec-11-enoyl-sn-glycerol 3-phosphate + cis-octadec-11-enoyl-[acyl-carrier protein] (n-C18:1) → acyl carrier protein + 1,2-dioctadec-11-enoyl-sn-glycerol 3-phosphate  (cytosol)
   Genes: 469607.5.peg.1298

68. CDP-diacylglycerol synthetase (n-C18:1), EC 2.7.7.41
   CTP + H+ + 1,2-dioctadec-11-enoyl-sn-glycerol 3-phosphate → CDP-1,2-dioctadec-11-enoylglycerol + Diphosphate  (cytosol)
   Genes: 469607.5.peg.708 or 469607.5.peg.725

69. Phosphatidylglycerol synthase (n-C18:1), EC 2.7.8.5
   CDP-1,2-dioctadec-11-enoylglycerol + Glycerol 3-phosphate → CMP + H+ + Phosphatidylglycerophosphate (dioctadec-11-enoyl, n-C18:1)  (cytosol)
   Genes: 469607.5.peg.233 or 469607.5.peg.726

70. phosphatidylglycerol phosphate phosphatase (n-C18:1), EC 3.1.3.27
   H2O + Phosphatidylglycerophosphate (dioctadec-11-enoyl, n-C18:1) → Phosphatidylglycerol (dioctadec-11-enoyl, n-C18:1) + phosphate  (cytosol)
   Genes: 469607.5.peg.201

71. Phosphatidylserine syntase (n-C18:1), EC 2.7.8.8
   CDP-1,2-dioctadec-11-enoylglycerol + L-serine → CMP + H+ + phosphatidylserine (dioctadec-11-enoyl, n-C18:1)  (cytosol)
   Genes: 469607.5.peg.1022

72. Phosphatidylserine decarboxylase (n-C18:1), EC 4.1.1.65
   H+ + phosphatidylserine (dioctadec-11-enoyl, n-C18:1) → CO2 + phosphatidylethanolamine (dioctadec-11-enoyl, n-C18:1)  (cytosol)
   Genes: 469607.5.peg.589

73. anteisopentadecanoyl-glycerol-3-phosphate O-acyltransferase
   fa4coa,Anteiso-C15:0 CoA Anteisopentadecanoyl-CoA + Glycerol 3-phosphate + H+ → 1-anteisopentadecanoyl-sn-glycerol 3-phosphate (12-methyl-tetradecanoyl, anteiso-C15) + CoA  (cytosol)
   Genes: 469607.5.peg.1476 and 469607.5.peg.426

74. anteisopentadecanoyl-1-acylglycerol-3-phosphate O-acyltransferase
   1-anteisopentadecanoyl-sn-glycerol 3-phosphate (12-methyl-tetradecanoyl, anteiso-C15) + fa4coa,Anteiso-C15:0 CoA Anteisopentadecanoyl-CoA → CoA + H+ + 1,2-dianteisopentadecanoyl-sn-glycerol 3-phosphate (12-methyl-tetradecanoyl, anteiso-C15)  (cytosol)
   Genes: 469607.5.peg.1298

75. anteisopentadecanoyl-phosphatidate cytidylyltransferase
   CTP + H+ + 1,2-dianteisopentadecanoyl-sn-glycerol 3-phosphate (12-methyl-tetradecanoyl, anteiso-C15) → CDP-1,2-dianteisopentadecanoylglycerol (12-methyl-tetradecanoyl, anteiso-C15) + Diphosphate  (cytosol)
   Genes: 469607.5.peg.708 or 469607.5.peg.725

76. anteisopentadecanoyl-CDPdiacylglycerolsn-glycerol-3-phosphate 3-phosphatidyltransferase
   CDP-1,2-dianteisopentadecanoylglycerol (12-methyl-tetradecanoyl, anteiso-C15) + Glycerol 3-phosphate → CMP + H+ + Phosphatidylglycerophosphate (12-methyl-tetradecanoyl, anteiso-C15)  (cytosol)
   Genes: 469607.5.peg.233 or 469607.5.peg.726

77. anteisopentadecanoyl-Phosphatidylglycerophosphate phosphohydrolase
   H2O + Phosphatidylglycerophosphate (12-methyl-tetradecanoyl, anteiso-C15) → Phosphatidylglycerol (12-methyl-tetradecanoyl, anteiso-C15) + phosphate  (cytosol)
   Genes: 469607.5.peg.201

78. anteisopentadecanoyl-CDPdiacylglycerol-serine O-phosphatidyltransferase
   CDP-1,2-dianteisopentadecanoylglycerol (12-methyl-tetradecanoyl, anteiso-C15) + L-serine → CMP + H+ + Phosphatidylserine (12-methyl-tetradecanoyl, anteiso-C15)  (cytosol)
   Genes: 469607.5.peg.1022

79. anteisopentadecanoyl-phosphatidylserine decarboxylase
   H+ + Phosphatidylserine (12-methyl-tetradecanoyl, anteiso-C15) → CO2 + Phosphatidylethanolamine (12-methyl-tetradecanoyl, anteiso-C15)  (cytosol)
   Genes: 469607.5.peg.589

80. anteisoheptadecanoyl-glycerol-3-phosphate O-acyltransferase
   fa12coa,Anteiso-C17:0 CoA Anteisoheptadecanoyl-CoA + Glycerol 3-phosphate → 1-anteisoheptadecanoyl-sn-glycerol 3-phosphate (14-methyl-hexadecanoyl, anteiso-C17) + CoA  (cytosol)
   Genes: 469607.5.peg.1476 and 469607.5.peg.426

81. anteisoheptadecanoyl-1-acylglycerol-3-phosphate O-acyltransferase
   1-anteisoheptadecanoyl-sn-glycerol 3-phosphate (14-methyl-hexadecanoyl, anteiso-C17) + fa12coa,Anteiso-C17:0 CoA Anteisoheptadecanoyl-CoA → CoA + 1,2-dianteisoheptadecanoyl-sn-glycerol 3-phosphate (14-methyl-hexadecanoyl, anteiso-C17)  (cytosol)
   Genes: 469607.5.peg.1298

82. anteisoheptadecanoyl-phosphatidate cytidylyltransferase
   CTP + H+ + 1,2-dianteisoheptadecanoyl-sn-glycerol 3-phosphate (14-methyl-hexadecanoyl, anteiso-C17) → CDP-1,2-dianteisoheptadecanoylglycerol (14-methyl-hexadecanoyl, anteiso-C17) + Diphosphate  (cytosol)
   Genes: 469607.5.peg.708 or 469607.5.peg.725

83. anteisoheptadecanoyl-CDPdiacylglycerolsn-glycerol-3-phosphate 3-phosphatidyltransferase
   CDP-1,2-dianteisoheptadecanoylglycerol (14-methyl-hexadecanoyl, anteiso-C17) + Glycerol 3-phosphate → CMP + H+ + Phosphatidylglycerophosphate (14-methyl-hexadecanoyl, anteiso-C17)  (cytosol)
   Genes: 469607.5.peg.233 or 469607.5.peg.726

84. anteisoheptadecanoyl-Phosphatidylglycerophosphate phosphohydrolase
   H2O + Phosphatidylglycerophosphate (14-methyl-hexadecanoyl, anteiso-C17) → Phosphatidylglycerol (14-methyl-hexadecanoyl, anteiso-C17) + phosphate  (cytosol)
   Genes: 469607.5.peg.201

85. anteisoheptadecanoyl-CDPdiacylglycerol-serine O-phosphatidyltransferase
   CDP-1,2-dianteisoheptadecanoylglycerol (14-methyl-hexadecanoyl, anteiso-C17) + L-serine → CMP + H+ + Phosphatidylserine (14-methyl-hexadecanoyl, anteiso-C17)  (cytosol)
   Genes: 469607.5.peg.1022

86. anteisoheptadecanoyl-phosphatidylserine decarboxylase
   H+ + Phosphatidylserine (14-methyl-hexadecanoyl, anteiso-C17) → CO2 + Phosphatidylethanolamine (14-methyl-hexadecanoyl, anteiso-C17)  (cytosol)
   Genes: 469607.5.peg.589

87. isotetradecanoyl-glycerol-3-phosphate O-acyltransferase
   Glycerol 3-phosphate + H+ + fa1coa,Iso-C14:0 CoA Isotetradecanoyl-CoA → 1-isotetradecanoyl-sn-glycerol 3-phosphate (12-methyl-tridecanoyl, iso-C14) + CoA  (cytosol)
   Genes: 469607.5.peg.1476 and 469607.5.peg.426

88. isotetradecanoyl-1-acylglycerol-3-phosphate O-acyltransferase
   1-isotetradecanoyl-sn-glycerol 3-phosphate (12-methyl-tridecanoyl, iso-C14) + fa1coa,Iso-C14:0 CoA Isotetradecanoyl-CoA → CoA + H+ + 1,2-diisotetradecanoyl-sn-glycerol 3-phosphate (12-methyl-tridecanoyl, iso-C14)  (cytosol)
   Genes: 469607.5.peg.1298

89. isotetradecanoyl-phosphatidate cytidylyltransferase
   CTP + H+ + 1,2-diisotetradecanoyl-sn-glycerol 3-phosphate (12-methyl-tridecanoyl, iso-C14) → CDP-1,2-diisotetradecanoylglycerol (12-methyl-tridecanoyl, iso-C14) + Diphosphate  (cytosol)
   Genes: 469607.5.peg.708 or 469607.5.peg.725

90. isotetradecanoyl-CDPdiacylglycerolsn-glycerol-3-phosphate 3-phosphatidyltransferase
   CDP-1,2-diisotetradecanoylglycerol (12-methyl-tridecanoyl, iso-C14) + Glycerol 3-phosphate → CMP + H+ + Phosphatidylglycerophosphate (12-methyltridecanoyl, iso-C14)  (cytosol)
   Genes: 469607.5.peg.233 or 469607.5.peg.726

91. isotetradecanoyl-Phosphatidylglycerophosphate phosphohydrolase
   H2O + Phosphatidylglycerophosphate (12-methyltridecanoyl, iso-C14) → Phosphatidylglycerol (12-methyltridecanoyl, iso-C14) + phosphate  (cytosol)
   Genes: 469607.5.peg.201

92. isotetradecanoyl-CDPdiacylglycerol-serine O-phosphatidyltransferase
   CDP-1,2-diisotetradecanoylglycerol (12-methyl-tridecanoyl, iso-C14) + L-serine → CMP + H+ + Phosphatidylserine (12-methyl-tridecanoyl, iso-C14)  (cytosol)
   Genes: 469607.5.peg.1022

93. isotetradecanoyl-phosphatidylserine decarboxylase
   H+ + Phosphatidylserine (12-methyl-tridecanoyl, iso-C14) → CO2 + Phosphatidylethanolamine (12-methyl-tridecanoyl, iso-C14)  (cytosol)
   Genes: 469607.5.peg.589

94. isopentadecanoyl-glycerol-3-phosphate O-acyltransferase
   Glycerol 3-phosphate + H+ + fa3coa,Iso-C15:0 CoA Isopentadecanoyl-CoA → 1-isopentadecanoyl-sn-glycerol 3-phosphate (13-methyl-tetradecanoyl, iso-C15) + CoA  (cytosol)
   Genes: 469607.5.peg.1476 and 469607.5.peg.426

95. isopentadecanoyl-1-acylglycerol-3-phosphate O-acyltransferase
   1-isopentadecanoyl-sn-glycerol 3-phosphate (13-methyl-tetradecanoyl, iso-C15) + fa3coa,Iso-C15:0 CoA Isopentadecanoyl-CoA → CoA + H+ + 1,2-diisopentadecanoyl-sn-glycerol 3-phosphate (13-methyl-tetradecanoyl, iso-C15)  (cytosol)
   Genes: 469607.5.peg.1298

96. isopentadecanoyl-phosphatidate cytidylyltransferase
   CTP + H+ + 1,2-diisopentadecanoyl-sn-glycerol 3-phosphate (13-methyl-tetradecanoyl, iso-C15) → CDP-1,2-diisopentadecanoylglycerol (13-methyl-tetradecanoyl, iso-C15) + Diphosphate  (cytosol)
   Genes: 469607.5.peg.708 or 469607.5.peg.725

97. isopentadecanoyl-CDPdiacylglycerolsn-glycerol-3-phosphate 3-phosphatidyltransferase
   CDP-1,2-diisopentadecanoylglycerol (13-methyl-tetradecanoyl, iso-C15) + Glycerol 3-phosphate → CMP + H+ + Phosphatidylglycerophosphate (13-methyltetradecanoyl, iso-C15)  (cytosol)
   Genes: 469607.5.peg.233 or 469607.5.peg.726

98. isopentadecanoyl-Phosphatidylglycerophosphate phosphohydrolase
   H2O + Phosphatidylglycerophosphate (13-methyltetradecanoyl, iso-C15) → Phosphatidylglycerol (13-methyltetradecanoyl, iso-C15) + phosphate  (cytosol)
   Genes: 469607.5.peg.201

99. isopentadecanoyl-CDPdiacylglycerol-serine O-phosphatidyltransferase
   CDP-1,2-diisopentadecanoylglycerol (13-methyl-tetradecanoyl, iso-C15) + L-serine → CMP + H+ + Phosphatidylserine (13-methyl-tetradecanoyl, iso-C15)  (cytosol)
   Genes: 469607.5.peg.1022

100. isopentadecanoyl-phosphatidylserine decarboxylase
   H+ + Phosphatidylserine (13-methyl-tetradecanoyl, iso-C15) → CO2 + Phosphatidylethanolamine (13-methyl-tetradecanoyl, iso-C15)  (cytosol)
   Genes: 469607.5.peg.589

101. isohexadecanoyl-glycerol-3-phosphate O-acyltransferase
   Glycerol 3-phosphate + H+ + fa6coa,Iso-C16:0 CoA Isohexadecanoyl-CoA → 1-isohexadecanoyl-sn-glycerol 3-phosphate (14-methyl-pentadecanoyl, iso-C16) + CoA  (cytosol)
   Genes: 469607.5.peg.1476 and 469607.5.peg.426

102. isohexadecanoyl-1-acylglycerol-3-phosphate O-acyltransferase
   1-isohexadecanoyl-sn-glycerol 3-phosphate (14-methyl-pentadecanoyl, iso-C16) + fa6coa,Iso-C16:0 CoA Isohexadecanoyl-CoA → CoA + H+ + 1,2-diisohexadecanoyl-sn-glycerol 3-phosphate (14-methyl-pentadecanoyl, iso-C16)  (cytosol)
   Genes: 469607.5.peg.1298

103. isohexadecanoyl-phosphatidate cytidylyltransferase
   CTP + H+ + 1,2-diisohexadecanoyl-sn-glycerol 3-phosphate (14-methyl-pentadecanoyl, iso-C16) → CDP-1,2-diisohexadecanoylglycerol (14-methyl-pentadecanoyl, iso-C16) + Diphosphate  (cytosol)
   Genes: 469607.5.peg.708 or 469607.5.peg.725

104. isohexadecanoyl-CDPdiacylglycerolsn-glycerol-3-phosphate 3-phosphatidyltransferase
   CDP-1,2-diisohexadecanoylglycerol (14-methyl-pentadecanoyl, iso-C16) + Glycerol 3-phosphate → CMP + H+ + Phosphatidylglycerophosphate (14-methylpentadecanoyl, iso-C16)  (cytosol)
   Genes: 469607.5.peg.233 or 469607.5.peg.726

105. isohexadecanoyl-Phosphatidylglycerophosphate phosphohydrolase
   H2O + Phosphatidylglycerophosphate (14-methylpentadecanoyl, iso-C16) → Phosphatidylglycerol (14-methylpentadecanoyl, iso-C16) + phosphate  (cytosol)
   Genes: 469607.5.peg.201

106. isohexadecanoyl-CDPdiacylglycerol-serine O-phosphatidyltransferase
   CDP-1,2-diisohexadecanoylglycerol (14-methyl-pentadecanoyl, iso-C16) + L-serine → CMP + H+ + Phosphatidylserine (14-methyl-pentadecanoyl, iso-C16)  (cytosol)
   Genes: 469607.5.peg.1022

107. isohexadecanoyl-phosphatidylserine decarboxylase
   H+ + Phosphatidylserine (14-methyl-pentadecanoyl, iso-C16) → CO2 + Phosphatidylethanolamine (14-methyl-pentadecanoyl, iso-C16)  (cytosol)
   Genes: 469607.5.peg.589

108. isoheptadecanoyl-glycerol-3-phosphate O-acyltransferase
   Glycerol 3-phosphate + fa11coa, Iso-C17:0 CoA Isoheptadecanoyl-CoA → 1-isoheptadecanoyl-sn-glycerol 3-phosphate (15-methyl-hexadecanoyl, iso-C17) + CoA  (cytosol)
   Genes: 469607.5.peg.1476 and 469607.5.peg.426

109. isoheptadecanoyl-1-acylglycerol-3-phosphate O-acyltransferase
   1-isoheptadecanoyl-sn-glycerol 3-phosphate (15-methyl-hexadecanoyl, iso-C17) + fa11coa, Iso-C17:0 CoA Isoheptadecanoyl-CoA → CoA + 1,2-diisoheptadecanoyl-sn-glycerol 3-phosphate (15-methyl-hexadecanoyl, iso-C17)  (cytosol)
   Genes: 469607.5.peg.1298

110. isoheptadecanoyl-phosphatidate cytidylyltransferase
   CTP + H+ + 1,2-diisoheptadecanoyl-sn-glycerol 3-phosphate (15-methyl-hexadecanoyl, iso-C17) → CDP-1,2-diisoheptadecanoylglycerol (15-methyl-hexadecanoyl, iso-C17) + Diphosphate  (cytosol)
   Genes: 469607.5.peg.708 or 469607.5.peg.725

111. isoheptadecanoyl-CDPdiacylglycerolsn-glycerol-3-phosphate 3-phosphatidyltransferase
   CDP-1,2-diisoheptadecanoylglycerol (15-methyl-hexadecanoyl, iso-C17) + Glycerol 3-phosphate → CMP + H+ + Phosphatidylglycerophosphate (15-methyl-hexadecanoyl, iso-C17)  (cytosol)
   Genes: 469607.5.peg.233 or 469607.5.peg.726

112. isoheptadecanoyl-Phosphatidylglycerophosphate phosphohydrolase
   H2O + Phosphatidylglycerophosphate (15-methyl-hexadecanoyl, iso-C17) → Phosphatidylglycerol (15-methyl-hexadecanoyl, iso-C17) + phosphate  (cytosol)
   Genes: 469607.5.peg.201

113. isoheptadecanoyl-CDPdiacylglycerol-serine O-phosphatidyltransferase
   CDP-1,2-diisoheptadecanoylglycerol (15-methyl-hexadecanoyl, iso-C17) + L-serine → CMP + H+ + Phosphatidylserine (15-methyl-hexadecanoyl, iso-C17)  (cytosol)
   Genes: 469607.5.peg.1022

114. isoheptadecanoyl-phosphatidylserine decarboxylase
   H+ + Phosphatidylserine (15-methyl-hexadecanoyl, iso-C17) → CO2 + Phosphatidylethanolamine (15-methyl-hexadecanoyl, iso-C17)  (cytosol)
   Genes: 469607.5.peg.589

115. Glycerol-3-Phosphate Dehydrogenase (NAD), EC 1.1.1.8, 1.1.1.94
   Glycerol 3-phosphate + NAD+ ⇌ Dihydroxyacetone phosphate + H+ + NADH  (cytosol)
   Genes: 469607.5.peg.1124

116. glycerol-3-phosphate dehydrogenase (NADP), EC 1.1.1.94
   Glycerol 3-phosphate + NADP+ ⇌ Dihydroxyacetone phosphate + H+ + NADPH  (cytosol)
   Genes: 469607.5.peg.1124

117. Phosphatidylserine syntase (n-C14:0)
   CDP-1,2-ditetradecanoylglycerol + L-serine → CMP + H+ + phosphatidylserine (ditetradecanoyl, n-C14:0)  (cytosol)
   Genes: 469607.5.peg.1022

118. Phosphatidylserine decarboxylase (n-C14:0)
   H+ + phosphatidylserine (ditetradecanoyl, n-C14:0) → CO2 + phosphatidylethanolamine (ditetradecanoyl, n-C14:0)  (cytosol)
   Genes: 469607.5.peg.589

119. Glycerophosphodiester Phosphodiesterase (Glycerophosphocholine), EC 3.1.4.2, 3.1.4.46
   sn-Glycero-3-phosphocholine + H2O → Choline + Glycerol 3-phosphate + H+  (cytosol)
   Genes: 469607.5.peg.1964 or (469607.5.peg.175 or 469607.5.peg.322)

120. Glycerophosphodiester phosphodiesterase (Glycerophosphoethanolamine), EC 3.1.4.2, 3.1.4.46
   sn-Glycero-3-phosphoethanolamine + H2O → Ethanolamine + Glycerol 3-phosphate + H+  (cytosol)
   Genes: 469607.5.peg.1964 or (469607.5.peg.175 or 469607.5.peg.322)

121. Glycerophosphodiester phosphodiesterase (Glycerophosphoglycerol), EC 3.1.4.46
   Glycerophosphoglycerol + H2O → Glycerol 3-phosphate + Glycerol + H+  (cytosol)
   Genes: 469607.5.peg.1964 or (469607.5.peg.175 or 469607.5.peg.322)

Genes: 469607.5.peg.428, 469607.5.peg.1298, 469607.5.peg.1093, 469607.5.peg.708, 469607.5.peg.725, 469607.5.peg.1476, 469607.5.peg.426, 469607.5.peg.1124, 469607.5.peg.372, 469607.5.peg.1964, 469607.5.peg.175, 469607.5.peg.322, 469607.5.peg.201, 469607.5.peg.233, 469607.5.peg.726, 469607.5.peg.589, 469607.5.peg.1022